AGORA2 Streptococcus mutans B: Tetrahydrobiopterin metabolism
Organism: Streptococcus mutans B
4 reactions and 4 genes.

1. 6, 7-Dihydropteridine Reductase, EC 1.5.1.34
   6,7-dihydrobiopterin + H+ + NADH -> NAD+ + 5,6,7,8-tetrahydrobiopterin  (cytosol)
   Genes: SMU95_RS05755 or SMU95_RS04805

2. GTP Cyclohydrolase I, EC 3.5.4.16
   GTP + H2O -> 7,8-dihydroneopterin 3-triphosphate(4-) + Formate + H+  (cytosol)
   Genes: 857110.3.378_1.peg

3. 6-Pyruvoyltetrahydropterin Synthase, EC 4.2.3.12
   7,8-dihydroneopterin 3-triphosphate(4-) -> 6-pyruvoyl-5,6,7,8-tetrahydropterin + triphosphate(5-)  (cytosol)
   Genes: WP_002266457.1

4. NADPH:6, 7-Dihydropteridine Oxidoreductase Ec:1.5.1.34
   6,7-dihydrobiopterin + H+ + NADPH -> NADP+ + 5,6,7,8-tetrahydrobiopterin  (cytosol)
   Genes: SMU95_RS05755 or SMU95_RS04805